Isoquinoline alkaloid biosynthesis in Staphylococcus aureus (strain ECT-R 2)
Subsystem of Path2Models BMID000000142376, a genome-scale metabolic model of Staphylococcus aureus (strain ECT-R 2). It holds 2 reactions and 2 genes.
The model assigns no subsystems; reactions are grouped by the KEGG pathway of their KEGG reaction, so a group may be only a fragment of its pathway. Arrows are two-way because the pipeline did not curate directions.

reaction | equation | compartment | EC | gene rule | PMID
MNXR32524_i: L-tyrosine:2-oxoglutarate aminotransferase | 2-oxoglutarate + L-tyrosine zwitterion ⇌ 3-(4-hydroxyphenyl)pyruvate + L-glutamate | intracellular | 2.6.1.1, 2.6.1.5, 2.6.1.57, 2.6.1.9 | ECTR2_2530 or ECTR2_674 | -
MNXR14134_i: L-Tyrosine:oxygen oxidoreductase (deaminating) | H(+) + H2O + dioxygen + L-tyrosine zwitterion ⇌ H(+) + NH4(+) + 3-(4-hydroxyphenyl)pyruvate + hydrogen peroxide | intracellular | 1.4.3.2 | ECTR2_2530 or ECTR2_674 | -